SRR9206185.asm1 (Gibbons-Lab/2021_microbiome_course_data): Lipids
Organism: an organism or community that the file does not name
4 reactions and 6 genes.
The model file names no subsystems; reactions are grouped by the subsystem or pathway that their identifiers have in BiGG, VMH, KEGG or MetaCyc, so a group may be only a fragment of its pathway.

1. Acyl CoA dehydrogenase  decanoyl CoA (ACOAD4_1), EC 1.3.99.3
   Decanoyl CoA + NAD+ <=> Trans-Dec-2-enoyl-CoA + H+ + NADH  (cytosol)
   Genes: k141_94_56
   MetaNetX MNXR95312

2. Acyl CoA dehydrogenase  dodecanoyl CoA (ACOAD5_1)
   Dodecanoyl CoA n C120CoA + NAD+ <=> H+ + NADH + Trans Dodec 2 enoyl CoA  (cytosol)
   Genes: k141_94_56
   MetaNetX MNXR95314

3. Acyl-CoA dehydrogenase (hexadecanoyl-CoA) (ACOAD7)
   NAD+ + Palmitoyl-CoA (n-C16:0CoA) <=> H+ + Trans-Hexadec-2-enoyl-CoA + NADH  (cytosol)
   Genes: k141_94_56
   Rhea 46072, 46073; MetaNetX MNXR95316

4. B-ketoacyl synthetase (n-C14:0) (KAS2), EC 2.3.1.41
   Acetyl-CoA + 17 H+ + 6 Malonyl CoA + 12 NADPH => 6 CO2 + 7 CoA + 5 H2O + 12 NADP+ + Tetradecanoate (n-C14:0)  (cytosol)
   Genes: (k141_128_277 and k141_151_1 and k141_156_60 and k141_61_118) or (k141_128_277 and k141_131_133 and k141_151_1 and k141_156_60 and k141_61_118)
   MetaNetX MNXR100917